Phosphonate and phosphinate metabolism in Escherichia coli O78:H11 (strain H10407 / ETEC)
Subsystem of Path2Models BMID000000142132, a genome-scale metabolic model of Escherichia coli O78:H11 (strain H10407 / ETEC). It holds 6 reactions and 9 genes.
The model assigns no subsystems; reactions are grouped by the KEGG pathway of their KEGG reaction, so a group may be only a fragment of its pathway. Arrows are two-way because the pipeline did not curate directions.

reaction | equation | compartment | EC | gene rule | PMID
Phosphonoacetate phosphonohydrolase | H2O + hydrogen phosphonatoacetate(2-) <=> H(+) + acetate + phosphate | intracellular | 3.11.1.2 | ETEC_4416 | -
acetyl-CoA:demethylphosphinothricin N-acetyltransferase | H(+) + CoA + N-acetyl demethylphosphinothricin <=> acetyl-CoA(4-) + demethyl-phosphinothricin | intracellular | 2.3.1.- | ETEC_1519 | -
RXN0-6732.c | H(+) + methylphosphonate + ATP <=> alpha-D-ribose 1-methylphosphonate 5-triphosphate + adenine | intracellular | 2.7.8.37 | ETEC_4405 or ETEC_4408 or ETEC_4409 or ETEC_4410 | -
RXN0-6733.c | 2 H(+) + diphosphate(3-) + alpha-D-ribose 1-methylphosphonate 5-phosphate <=> alpha-D-ribose 1-methylphosphonate 5-triphosphate + H2O | intracellular | 3.6.1.63 | ETEC_4404 | -
alpha-D-Ribose 1-methylphosphonate 5-phosphate <=> alpha-D-Ribose-1,2-cyclic-phosphate-5-phosphate + Methane | alpha-D-ribose 1-methylphosphonate 5-phosphate <=> kegg_C20440 + methane | intracellular | 4.7.1.1 | ETEC_4407 | -
alpha-D-Ribose-1,2-cyclic-phosphate-5-phosphate + H2O <=> D-Ribose 1,5-bisphosphate | kegg_C20440 + H2O <=> alpha-D-ribose 1,5-bisphosphate | intracellular | 3.1.4.55 | ETEC_4401A | -

Genes: ETEC_4416, ETEC_1519, ETEC_4405, ETEC_4408, ETEC_4409, ETEC_4410, ETEC_4404, ETEC_4407, ETEC_4401A